AGORA2 Lachnoclostridium nov ERR1022434: Urea cycle
Organism: Lachnoclostridium nov ERR1022434
5 reactions and 4 genes.
Reactions are grouped by the subsystem they have in other AGORA2 strains.

reaction | equation | compartment | EC | gene rule | PMID
ACGS: N-acetylglutamate synthase | Acetyl-CoA + L-glutamate → N-acetyl-L-glutamate(2-) + CoA + H+ | cytoplasm | 2.3.1.1 | ERR1022434.contigs.RAST.CDS.3435 | -
AGPR: N-acetyl-g-glutamyl-phosphate reductase | 2-acetamido-5-oxopentanoate + NADP+ + phosphate ⇌ N-acetyl-L-gamma-glutamyl phosphate(3-) + H+ + NADPH | cytoplasm | 1.2.1.38 | ERR1022434.contigs.RAST.CDS.3433 | -
ARGN: Arginase | L-arginine + H2O → Ornithine + Urea | cytoplasm | 3.5.3.1 | ERR1022434.contigs.RAST.CDS.2023 | -
OCBT: ornithine carbamoyltransferase | Carbamoyl phosphate + Ornithine ⇌ L-citrulline + H+ + phosphate | cytoplasm | 2.1.3.3 | ERR1022434.contigs.RAST.CDS.1473 | -
G5SADs: L-Glutamate 5-Semialdehyde Dehydratase (Spontaneous) | L-Glutamate 5-semialdehyde → 1-Pyrroline-5-carboxylate + H2O + H+ | cytoplasm | - | - | -